AGORA2 Campylobacter coli LMG 23336: Pyrimidine catabolism
Organism: Campylobacter coli LMG 23336
7 reactions and 5 genes.

reaction | equation | compartment | EC | gene rule | PMID
ATP:2-deoxy-5-hydroxymethylcytidine-5-diphosphate phosphotransferase | 2-Deoxy-5-hydroxymethylcytidine-5-diphosphate + ATP <-> 2-Deoxy-5-hydroxymethylcytidine-5-triphosphate + ADP | cytosol | - | ndk [WP_002778209.1] | -
Cytidine Deaminase | Cytidine + H2O + H+ -> Ammonium + Uridine | cytosol | 3.5.4.5 | CCO76_RS02120 | -
Deoxycytidine Deaminase | Deoxycytidine + H2O + H+ -> Deoxyuridine + Ammonium | cytosol | 3.5.4.5 | CCO76_RS02120 | -
DUTP Diphosphatase | dUTP + H2O -> dUMP + H+ + Diphosphate | cytosol | 3.6.1.-, 3.6.1.23, 3.6.1.9 | CCO76_RS03005 | -
5-Nucleotidase (dUMP) | dUMP + H2O -> Deoxyuridine + phosphate | cytosol | 3.1.3.5, 3.1.3.89 | CCO76_RS01750 | -
5, 6-Dihydrouracil:NAD+ Oxidoreductase | 5,6-dihydrouracil + NAD+ -> H+ + NADH + uracil | cytosol | 1.3.1.1 | FOC43_RS06820 [WP_002778665.1] | -
5, 6-Dihydrothymine:NAD+ Oxidoreductase | H+ + NADH + Thymine -> 5,6-dihydrothymine + NAD+ | cytosol | 1.3.1.1 | FOC43_RS06820 [WP_002778665.1] | -